Pathway: Sulfur cycle - Fulmarus glacialis (Northern fulmar)
KEGG pathway fga01320
Organism: Fulmarus glacialis (Northern fulmar) (Eukaryotes > Animals > Birds > other Neoaves)
Projected from a reference pathway through KEGG orthologs, so not all of it need apply to this organism.
Class: Pathway map

Reactions:
- Sulfate => Adenylyl sulfate. ATP + Sulfate <=> Diphosphate + Adenylyl sulfate (R00529, EC 2.7.7.4). Catalysed by 3'-phosphoadenosine 5'-phosphosulfate synthase: PAPSS1 (104075156), PAPSS2 (104076566).
- Adenylyl sulfate => 3'-Phosphoadenylyl sulfate. ATP + Adenylyl sulfate <=> ADP + 3'-Phosphoadenylyl sulfate (R00509, EC 2.7.1.25). Catalysed by 3'-phosphoadenosine 5'-phosphosulfate synthase: PAPSS1, PAPSS2.
